Biosynthesis of secondary metabolites - Halomonas sp. BDJS001 (part 2 of 3)
KEGG pathway habd01110
Organism: Halomonas sp. BDJS001 (Prokaryotes > Bacteria > other Gammaproteobacteria > Halomonas)
Projected from a reference pathway through KEGG orthologs, so not all of it need apply to this organism.

Lysine biosynthesis, DAP aminotransferase pathway, aspartate => lysine (module M00527, partly present):
1. L-Aspartate <=> 4-Phospho-L-aspartate. Reaction R00480 (OM794_03745), as in step 1 of module M00018.
2. 4-Phospho-L-aspartate <=> L-Aspartate 4-semialdehyde. Reaction R02291 (asd), as in step 2 of module M00018.
3. L-Aspartate 4-semialdehyde <=> (2S,4S)-4-Hydroxy-2,3,4,5-tetrahydrodipicolinate. L-Aspartate 4-semialdehyde + Pyruvate <=> (2S,4S)-4-Hydroxy-2,3,4,5-tetrahydrodipicolinate + H2O (R10147, EC 4.3.3.7). Catalysed by 4-hydroxy-tetrahydrodipicolinate synthase: OM794_15000, dapA (OM794_17275), dapA (OM794_19300).
4. (2S,4S)-4-Hydroxy-2,3,4,5-tetrahydrodipicolinate <=> 2,3,4,5-Tetrahydrodipicolinate. 2,3,4,5-Tetrahydrodipicolinate + NAD+ + H2O <=> (2S,4S)-4-Hydroxy-2,3,4,5-tetrahydrodipicolinate + NADH + H+ (R04198, EC 1.17.1.8). Catalysed by 4-hydroxy-tetrahydrodipicolinate reductase: dapB (OM794_01850). Alternatively: 2,3,4,5-Tetrahydrodipicolinate + NADP+ + H2O <=> (2S,4S)-4-Hydroxy-2,3,4,5-tetrahydrodipicolinate + NADPH + H+ (R04199, EC 1.17.1.8). Catalysed by 4-hydroxy-tetrahydrodipicolinate reductase: dapB.
5. 2,3,4,5-Tetrahydrodipicolinate <=> LL-2,6-Diaminoheptanedioate. Reaction R07613. No gene is listed for this step.
6. LL-2,6-Diaminoheptanedioate <=> meso-2,6-Diaminoheptanedioate (R02735, EC 5.1.1.7). Catalysed by diaminopimelate epimerase: dapF (OM794_21910).
7. meso-2,6-Diaminoheptanedioate <=> L-Lysine. Reaction R00451. No gene is listed for this step.

Valine/isoleucine biosynthesis, pyruvate => valine / 2-oxobutanoate => isoleucine (module M00019, partly present):
1. Pyruvate <=> (S)-2-Acetolactate. (S)-2-Acetolactate + CO2 <=> 2 Pyruvate (R00226, EC 2.2.1.6). Catalysed by acetolactate synthase I/II/III large subunit: OM794_04840, OM794_10175, OM794_17830, OM794_18600; acetolactate synthase I/III small subunit: ilvN (OM794_17825).
2. (S)-2-Acetolactate <=> 3-Hydroxy-3-methyl-2-oxobutanoic acid. Reaction R05071. No gene is listed for this step.
3. 3-Hydroxy-3-methyl-2-oxobutanoic acid <=> (R)-2,3-Dihydroxy-3-methylbutanoate. Reaction R04440. No gene is listed for this step.
4. (R)-2,3-Dihydroxy-3-methylbutanoate <=> 3-Methyl-2-oxobutanoic acid. (R)-2,3-Dihydroxy-3-methylbutanoate <=> 3-Methyl-2-oxobutanoic acid + H2O (R04441, EC 4.2.1.9). Catalysed by dihydroxy-acid dehydratase: ilvD (OM794_06830), ilvD (OM794_14660).
5. 3-Methyl-2-oxobutanoic acid <=> L-Valine. Reaction R01214 (OM794_02915, OM794_03415), as in step 1 of module M00119.
6. New starting compound: 2-Oxobutanoate <=> (S)-2-Aceto-2-hydroxybutanoate. Pyruvate + 2-Oxobutanoate <=> (S)-2-Aceto-2-hydroxybutanoate + CO2 (R08648, EC 2.2.1.6). Catalysed by acetolactate synthase I/II/III large subunit: OM794_04840, OM794_10175, OM794_17830, OM794_18600; acetolactate synthase I/III small subunit: ilvN.
7. (S)-2-Aceto-2-hydroxybutanoate <=> (R)-3-Hydroxy-3-methyl-2-oxopentanoate. Reaction R05069. No gene is listed for this step.
8. (R)-3-Hydroxy-3-methyl-2-oxopentanoate <=> (R)-2,3-Dihydroxy-3-methylpentanoate. Reaction R05068. No gene is listed for this step.
9. (R)-2,3-Dihydroxy-3-methylpentanoate <=> (S)-3-Methyl-2-oxopentanoic acid. (R)-2,3-Dihydroxy-3-methylpentanoate <=> (S)-3-Methyl-2-oxopentanoic acid + H2O (R05070, EC 4.2.1.9). Catalysed by dihydroxy-acid dehydratase: ilvD.
10. (S)-3-Methyl-2-oxopentanoic acid <=> L-Isoleucine. L-Isoleucine + 2-Oxoglutarate <=> (S)-3-Methyl-2-oxopentanoic acid + L-Glutamate (R02199, EC 2.6.1.42). Catalysed by branched-chain amino acid aminotransferase: OM794_02915, OM794_03415.

Ornithine-ammonia cycle (module M00978, partly present):
1. Ammonia <=> L-Glutamine. ATP + L-Glutamate + Ammonia <=> ADP + Orthophosphate + L-Glutamine (R00253, EC 6.3.1.2). Catalysed by glutamine synthetase: glnA (OM794_01100), OM794_19510.
2. L-Glutamine <=> Carbamoyl phosphate. 2 ATP + L-Glutamine + HCO3- + H2O <=> 2 ADP + Orthophosphate + L-Glutamate + Carbamoyl phosphate (R00575, EC 6.3.5.5). Catalysed by carbamoyl-phosphate synthase large subunit: carB (OM794_01865); carbamoyl-phosphate synthase small subunit: carA (OM794_01860).
3. Carbamoyl phosphate <=> L-Citrulline. Carbamoyl phosphate + L-Ornithine <=> Orthophosphate + L-Citrulline (R01398, EC 2.1.3.3). Catalysed by ornithine carbamoyltransferase: argF (OM794_13800).
4. L-Citrulline <=> N-(L-Arginino)succinate. ATP + L-Citrulline + L-Aspartate <=> AMP + Diphosphate + N-(L-Arginino)succinate (R01954, EC 6.3.4.5). Catalysed by argininosuccinate synthase: OM794_09675.
5. N-(L-Arginino)succinate <=> L-Arginine. Reaction R01086. No gene is listed for this step.
6. L-Arginine <=> CO2 + Ammonia. Reaction R13308. No gene is listed for this step.

C10-C20 isoprenoid biosynthesis, bacteria (module M00364, partly present):
1. Dimethylallyl diphosphate + Isopentenyl diphosphate <=> Geranyl diphosphate. Dimethylallyl diphosphate + Isopentenyl diphosphate <=> Diphosphate + Geranyl diphosphate (R01658, EC 2.5.1.1). Catalysed by geranylgeranyl diphosphate synthase, type II: ispA (OM794_21440).
2. Geranyl diphosphate + Isopentenyl diphosphate <=> trans,trans-Farnesyl diphosphate. Geranyl diphosphate + Isopentenyl diphosphate <=> Diphosphate + trans,trans-Farnesyl diphosphate (R02003, EC 2.5.1.10). Catalysed by geranylgeranyl diphosphate synthase, type II: ispA.
3. trans,trans-Farnesyl diphosphate + Isopentenyl diphosphate <=> Geranylgeranyl diphosphate. trans,trans-Farnesyl diphosphate + Isopentenyl diphosphate <=> Diphosphate + Geranylgeranyl diphosphate (R02061, EC 2.5.1.29). Catalysed by geranylgeranyl diphosphate synthase, type II: ispA.

Tyrosine biosynthesis, chorismate => arogenate => tyrosine (module M00040, partly present):
1. Chorismate <=> Prephenate (R01715, EC 5.4.99.5). Catalysed by chorismate mutase / prephenate dehydratase: pheA (OM794_09795).
2. Prephenate <=> L-Arogenate. Reaction R01731. No gene is listed for this step.
3. L-Arogenate <=> L-Tyrosine. L-Arogenate + NAD+ <=> L-Tyrosine + CO2 + NADH + H+ (R00732, EC 1.3.1.43). Catalysed by cyclohexadieny/prephenate dehydrogenase / 3-phosphoshikimate 1-carboxyvinyltransferase: OM794_09800.

Further reactions:
  3-Oxo-OPC8-CoA <=> OPC6-CoA. OPC6-CoA + Acetyl-CoA <=> CoA + 3-Oxo-OPC8-CoA (R07891, EC 2.3.1.16). Catalysed by acetyl-CoA acyltransferase: fadA (OM794_13495).
  3-Oxo-OPC6-CoA <=> OPC4-CoA. OPC4-CoA + Acetyl-CoA <=> CoA + 3-Oxo-OPC6-CoA (R07895, EC 2.3.1.16). Catalysed by acetyl-CoA acyltransferase: fadA.
  3-Oxo-OPC4-CoA <=> (+)-7-Isojasmonic acid CoA. (+)-7-Isojasmonic acid CoA + Acetyl-CoA <=> CoA + 3-Oxo-OPC4-CoA (R07899, EC 2.3.1.16). Catalysed by acetyl-CoA acyltransferase: fadA.
  Acetyl-CoA <=> Acetoacetyl-CoA. 2 Acetyl-CoA <=> CoA + Acetoacetyl-CoA (R00238, EC 2.3.1.16, 2.3.1.9). Catalysed by acetyl-CoA C-acetyltransferase: OM794_01960, bktB (OM794_13540), OM794_13640; acetyl-CoA acyltransferase: fadA.
  (S)-3-Hydroxy-3-methylglutaryl-CoA <=> (R)-Mevalonate. (R)-Mevalonate + CoA + 2 NAD+ <=> (S)-3-Hydroxy-3-methylglutaryl-CoA + 2 NADH + 2 H+ (R02081, EC 1.1.1.88). Catalysed by hydroxymethylglutaryl-CoA reductase: OM794_19860.
  trans-Anhydromevalonate 5-phosphate <=> Isopentenyl phosphate. trans-Anhydromevalonate 5-phosphate <=> Isopentenyl phosphate + CO2 (R12895, EC 4.1.1.126). Catalysed by flavin prenyltransferase: OM794_12560.
  (5S,6S)-6-Amino-5-hydroxycyclohexa-1,3-diene-1-carboxylate <=> (1R,6S)-6-Amino-5-oxocyclohex-2-ene-1-carboxylate (R09707, EC 5.3.3.17). Catalysed by trans-2,3-dihydro-3-hydroxyanthranilate isomerase: OM794_19120.
  2-Phosphoglycolate <=> Glycolate. 2-Phosphoglycolate + H2O <=> Glycolate + Orthophosphate (R01334, EC 3.1.3.18). Catalysed by phosphoglycolate phosphatase: OM794_08580, OM794_13990.
  Glycolate + Oxygen <=> Glyoxylate + Hydrogen peroxide (R00475, EC 1.1.3.15). Catalysed by glycolate dehydrogenase FAD-linked subunit: glcD (OM794_17055); glycolate dehydrogenase FAD-binding subunit: glcE (OM794_17060); glycolate dehydrogenase iron-sulfur subunit: glcF (OM794_17065).
  Hydrogen peroxide <=> Oxygen. 2 Hydrogen peroxide <=> Oxygen + 2 H2O (R00009, EC 1.11.1.6). Catalysed by catalase: OM794_05985.
  Glyoxylate + L-Glutamate <=> 2-Oxoglutarate + Glycine. Glycine + 2-Oxoglutarate <=> Glyoxylate + L-Glutamate (R00372, EC 2.6.1.44). Catalysed by alanine-glyoxylate transaminase / serine-glyoxylate transaminase / serine-pyruvate transaminase: OM794_17010.
  Glycine <=> L-Serine. 5,10-Methylenetetrahydrofolate + Glycine + H2O <=> Tetrahydrofolate + L-Serine (R00945, EC 2.1.2.1). Catalysed by glycine hydroxymethyltransferase: OM794_06560, OM794_20505.
  L-Serine + Glyoxylate <=> Hydroxypyruvate + Glycine (R00588, EC 2.6.1.45). Catalysed by alanine-glyoxylate transaminase / serine-glyoxylate transaminase / serine-pyruvate transaminase: OM794_17010.
  Hydroxypyruvate <=> D-Glycerate. D-Glycerate + NAD+ <=> Hydroxypyruvate + NADH + H+ (R01388, EC 1.1.1.29). Catalysed by glycerate dehydrogenase: OM794_10805.
  Glycine <=> Ammonia. Glycine + Tetrahydrofolate + NAD+ <=> 5,10-Methylenetetrahydrofolate + Ammonia + CO2 + NADH + H+ (R01221, EC 1.4.1.27). Catalysed by glycine cleavage system P protein (glycine dehydrogenase): gcvP (OM794_10605); dihydrolipoyl dehydrogenase: lpdA (OM794_06060); glycine cleavage system H protein: gcvH (OM794_10610).
  D-Mannose 6-phosphate <=> D-Mannose 1-phosphate (R01818, EC 5.4.2.8). Catalysed by phosphomannomutase: OM794_06565; phosphomannomutase / phosphoglucomutase: OM794_02585.
  D-Mannose 1-phosphate <=> GDP-mannose. GTP + D-Mannose 1-phosphate <=> Diphosphate + GDP-mannose (R00885, EC 2.7.7.13). Catalysed by mannose-1-phosphate guanylyltransferase: OM794_05695, OM794_06605.
  Uroporphyrinogen III <=> Precorrin 2. 2 S-Adenosyl-L-methionine + Uroporphyrinogen III <=> 2 S-Adenosyl-L-homocysteine + Precorrin 2 (R03194, EC 2.1.1.107). Catalysed by uroporphyrin-III C-methyltransferase: cobA (OM794_04925), cobA (OM794_12120); uroporphyrin-III C-methyltransferase: OM794_21945.
  Anthranilate <=> Anthraniloyl-CoA. ATP + Anthranilate + CoA <=> AMP + Diphosphate + Anthraniloyl-CoA (R00982, EC 6.2.1.32). Catalysed by 2-aminobenzoate-CoA ligase: OM794_07005.
  Anthraniloyl-CoA <=> 2-Methylquinolin-4-ol. Anthraniloyl-CoA + 2 Malonyl-CoA <=> 2-Methylquinolin-4-ol + 3 CO2 + 3 CoA (R12049, EC 2.3.1.-). Catalysed by acyl carrier protein: acpP (OM794_08620).
  Indoleglycerol phosphate <=> Indole. Indoleglycerol phosphate <=> Indole + D-Glyceraldehyde 3-phosphate (R02340, EC 4.2.1.20). Catalysed by tryptophan synthase alpha chain: trpA; tryptophan synthase beta chain: trpB.
  L-Methionine <=> S-Adenosyl-L-methionine. Orthophosphate + Diphosphate + S-Adenosyl-L-methionine <=> ATP + L-Methionine + H2O (R00177, EC 2.5.1.6). Catalysed by S-adenosylmethionine synthetase: metK (OM794_02145).
  L-4-Hydroxyphenylglycine + L-Arginine + L-Serine <=> Nocardicin G. 5 ATP + 3 L-4-Hydroxyphenylglycine + L-Arginine + L-Serine + H2O <=> 5 AMP + 5 Diphosphate + Nocardicin G + L-4-Hydroxyphenylglycyl-L-arginine (R10880). Catalysed by MbtH protein: OM794_04610.
  L-Serine <=> O-Acetyl-L-serine. L-Serine + Acetyl-CoA <=> O-Acetyl-L-serine + CoA (R00586, EC 2.3.1.30). Catalysed by serine O-acetyltransferase: cysE (OM794_03325).
  N6-Hydroxy-L-lysine <=> N6-Acetyl-N6-hydroxy-L-lysine. Acetyl-CoA + N6-Hydroxy-L-lysine <=> CoA + N6-Acetyl-N6-hydroxy-L-lysine (R03168, EC 2.3.1.102). Catalysed by acetyl CoA:N6-hydroxylysine acetyl transferase: OM794_04670.
  Prephenate <=> Phenylpyruvate. Prephenate <=> Phenylpyruvate + H2O + CO2 (R01373, EC 4.2.1.51). Catalysed by chorismate mutase / prephenate dehydratase: pheA.
  Phenylpyruvate <=> L-Phenylalanine. L-Phenylalanine + 2-Oxoglutarate <=> Phenylpyruvate + L-Glutamate (R00694, EC 2.6.1.1, 2.6.1.9). Catalysed by aspartate aminotransferase: OM794_12135; histidinol-phosphate aminotransferase: OM794_03420, hisC.
  L-Arogenate <=> L-Phenylalanine. L-Arogenate <=> L-Phenylalanine + H2O + CO2 (R00691, EC 4.2.1.51). Catalysed by chorismate mutase / prephenate dehydratase: pheA.
  3-Dehydroshikimate <=> 3,4-Dihydroxybenzoate. 3-Dehydroshikimate <=> 3,4-Dihydroxybenzoate + H2O (R01627, EC 4.2.1.118). Catalysed by 3-dehydroshikimate dehydratase: OM794_22385, OM794_22465, OM794_22580.
  trans,trans-Farnesyl diphosphate <=> di-trans,poly-cis-Undecaprenyl diphosphate. trans,trans-Farnesyl diphosphate + 8 Isopentenyl diphosphate <=> di-trans,poly-cis-Undecaprenyl diphosphate + 8 Diphosphate (R06447, EC 2.5.1.31). Catalysed by undecaprenyl diphosphate synthase: uppS (OM794_02700).
  trans,trans-Farnesyl diphosphate <=> all-trans-Octaprenyl diphosphate. trans,trans-Farnesyl diphosphate + 5 Isopentenyl diphosphate <=> all-trans-Octaprenyl diphosphate + 5 Diphosphate (R09248, EC 2.5.1.90). Catalysed by octaprenyl-diphosphate synthase: ispB (OM794_01600).
  Acyl-carrier protein + Malonyl-CoA <=> Malonyl-[acyl-carrier protein]. Malonyl-CoA + Acyl-carrier protein <=> CoA + Malonyl-[acyl-carrier protein] (R01626, EC 2.3.1.39). Catalysed by [acyl-carrier-protein] S-malonyltransferase: fabD (OM794_08610).
  Acetyl-CoA <=> Malonyl-CoA. ATP + Acetyl-CoA + HCO3- <=> ADP + Orthophosphate + Malonyl-CoA (R00742, EC 6.4.1.2). Catalysed by acetyl-CoA carboxylase, biotin carboxylase subunit: accC (OM794_09615); acetyl-CoA carboxylase carboxyl transferase subunit alpha: accA (OM794_02760); acetyl-CoA carboxylase carboxyl transferase subunit beta: accD (OM794_12190); acetyl-CoA carboxylase biotin carboxyl carrier protein: accB (OM794_09620).
  Acetaldehyde <=> Acetate. Acetaldehyde + NAD+ + H2O <=> Acetate + NADH + H+ (R00710, EC 1.2.1.3). Catalysed by aldehyde dehydrogenase (NAD+): OM794_09650, OM794_19700, OM794_22740.
  Acetate <=> Acetyl-CoA. ATP + Acetate + CoA <=> AMP + Diphosphate + Acetyl-CoA (R00235, EC 6.2.1.1). Catalysed by acetyl-CoA synthetase: OM794_13630, acs (OM794_17200).
  Propanoyl-CoA + Acetyl-CoA <=> 2-Methylacetoacetyl-CoA. Propanoyl-CoA + Acetyl-CoA <=> CoA + 2-Methylacetoacetyl-CoA (R00927, EC 2.3.1.16). Catalysed by acetyl-CoA acyltransferase: fadA.
  Malonyl-CoA <=> Dodecanoyl-[acyl-carrier protein]. Malonyl-CoA + Acetyl-CoA <=> Dodecanoyl-[acyl-carrier protein] (R11671). Catalysed by 3-oxoacyl-[acyl-carrier protein] reductase: fabG (OM794_08615), OM794_09550, OM794_18135, OM794_18535, OM794_20815, OM794_22150; [acyl-carrier-protein] S-malonyltransferase: fabD.
  4-Hydroxybenzoyl-CoA <=> 4-Hydroxybenzoate. 4-Hydroxybenzoyl-CoA + H2O <=> 4-Hydroxybenzoate + CoA (R01301, EC 3.1.2.23). Catalysed by 4-hydroxybenzoyl-CoA thioesterase: OM794_06975.
  L-Aspartate <=> Oxaloacetate. L-Aspartate + 2-Oxoglutarate <=> Oxaloacetate + L-Glutamate (R00355, EC 2.6.1.1). Catalysed by aspartate aminotransferase: OM794_12135.
  Oxaloacetate <=> Phosphoenolpyruvate. ATP + Oxaloacetate <=> ADP + Phosphoenolpyruvate + CO2 (R00341, EC 4.1.1.49). Catalysed by phosphoenolpyruvate carboxykinase (ATP): OM794_06860.
  Pyruvate <=> Phosphoenolpyruvate. ATP + Pyruvate + H2O <=> AMP + Phosphoenolpyruvate + Orthophosphate (R00199, EC 2.7.9.2). Catalysed by pyruvate, water dikinase: ppsA (OM794_11940).
  Pyruvate <=> Phosphoenolpyruvate. ATP + Pyruvate <=> ADP + Phosphoenolpyruvate (R00200, EC 2.7.1.40). Catalysed by pyruvate kinase: pyk (OM794_13235), pyk (OM794_16830).
  Pyruvate <=> Acetyl-CoA. Pyruvate + CoA + NAD+ <=> Acetyl-CoA + CO2 + NADH + H+ (R00209, EC 1.2.1.104). Catalysed by pyruvate dehydrogenase E1 component: aceE (OM794_17240); dihydrolipoyl dehydrogenase: lpdA; pyruvate dehydrogenase E2 component (dihydrolipoyllysine-residue acetyltransferase): aceF (OM794_17235).
  4-Coumarate <=> 4-Hydroxystyrene. 4-Coumarate <=> 4-Hydroxystyrene + CO2 (R02952, EC 4.1.1.102). Catalysed by flavin prenyltransferase: OM794_12560.
  Feruloyl-CoA <=> 4-Hydroxy-3-methoxyphenyl-beta-hydroxypropanoyl-CoA. Feruloyl-CoA + H2O <=> 4-Hydroxy-3-methoxyphenyl-beta-hydroxypropanoyl-CoA (R05772, EC 4.1.2.61). Catalysed by feruloyl-CoA hydratase/lyase: OM794_22230.
  4-Hydroxy-3-methoxyphenyl-beta-hydroxypropanoyl-CoA <=> 4-Hydroxy-3-methoxy-benzaldehyde. 4-Hydroxy-3-methoxyphenyl-beta-hydroxypropanoyl-CoA <=> 4-Hydroxy-3-methoxy-benzaldehyde + Acetyl-CoA (R05773, EC 4.1.2.61). Catalysed by feruloyl-CoA hydratase/lyase: OM794_22230.
  Sinapyl alcohol <=> Syringyl lignin (R03919, EC 1.11.1.21). Catalysed by catalase-peroxidase: katG (OM794_20290).
  Dopamine <=> 3,4-Dihydroxyphenylacetaldehyde. Dopamine + H2O + Oxygen <=> 3,4-Dihydroxyphenylacetaldehyde + Ammonia + Hydrogen peroxide (R04300, EC 1.4.3.4). Catalysed by monoamine oxidase: OM794_04450.
  L-Tyrosine <=> 3-(4-Hydroxyphenyl)pyruvate. L-Tyrosine + 2-Oxoglutarate <=> 3-(4-Hydroxyphenyl)pyruvate + L-Glutamate (R00734, EC 2.6.1.1, 2.6.1.9). Catalysed by aspartate aminotransferase: OM794_12135; histidinol-phosphate aminotransferase: OM794_03420, hisC.
  Coniferyl alcohol <=> Guaiacyl lignin (R02596, EC 1.11.1.21). Catalysed by catalase-peroxidase: katG.
  4-Coumaryl alcohol <=> p-Hydroxyphenyl lignin (R04007, EC 1.11.1.21). Catalysed by catalase-peroxidase: katG.
  Dimethylallyl diphosphate <=> tRNA containing 6-isopentenyladenosine. Dimethylallyl diphosphate + tRNA adenine <=> Diphosphate + tRNA containing 6-isopentenyladenosine (R01122, EC 2.5.1.75). Catalysed by tRNA dimethylallyltransferase: miaA (OM794_08070).
  Dimethylallyl diphosphate <=> 1-Hydroxy-2-methyl-2-butenyl 4-diphosphate. Dimethylallyl diphosphate + 2 Oxidized ferredoxin + H2O <=> 1-Hydroxy-2-methyl-2-butenyl 4-diphosphate + 2 Reduced ferredoxin + 2 H+ (R08210, EC 1.17.7.4). Catalysed by 4-hydroxy-3-methylbut-2-en-1-yl diphosphate reductase: ispH.
  Menaquinone <=> Menaquinol. Menaquinone + H+ + NADH <=> Menaquinol + NAD+ (R02964, EC 1.6.5.2). Catalysed by NAD(P)H dehydrogenase (quinone): OM794_14955, OM794_15425; NAD(P)H dehydrogenase (quinone): wrbA (OM794_10270), wrbA (OM794_11030), wrbA (OM794_14595).
  Phylloquinol <=> Phylloquinone. Phylloquinone + NADH + H+ <=> Phylloquinol + NAD+ (R03816, EC 1.6.5.2). Catalysed by NAD(P)H dehydrogenase (quinone): OM794_14955, OM794_15425; NAD(P)H dehydrogenase (quinone): wrbA.
  L-Valine <=> 3-Methyl-2-oxobutanoic acid. L-Valine + Pyruvate <=> 3-Methyl-2-oxobutanoic acid + L-Alanine (R01215, EC 2.6.1.66). Catalysed by alanine-synthesizing transaminase: OM794_06390.
  2-Oxoglutarate <=> Succinyl-CoA. 2-Oxoglutarate + CoA + NAD+ <=> Succinyl-CoA + CO2 + NADH + H+ (R08549, EC 1.2.1.105). Catalysed by 2-oxoglutarate dehydrogenase E1 component: OM794_06050; dihydrolipoyl dehydrogenase: lpdA; 2-oxoglutarate dehydrogenase E2 component (dihydrolipoamide succinyltransferase): odhB (OM794_06055).
  L-Glutamate <=> 2-Oxoglutarate. 2 L-Glutamate + NADP+ <=> L-Glutamine + 2-Oxoglutarate + NADPH + H+ (R00114, EC 1.4.1.13). Catalysed by glutamate synthase (NADPH) large chain: gltB (OM794_03680); glutamate synthase (NADPH) small chain: OM794_03685.
  L-Glutamate <=> L-Glutamyl 5-phosphate. ATP + L-Glutamate <=> ADP + L-Glutamyl 5-phosphate (R00239, EC 2.7.2.11). Catalysed by glutamate 5-kinase: proB (OM794_01620).
  L-Glutamate <=> N-Acetyl-L-glutamate. Acetyl-CoA + L-Glutamate <=> CoA + N-Acetyl-L-glutamate (R00259, EC 2.3.1.1). Catalysed by amino-acid N-acetyltransferase: argA (OM794_03920); N-acetylglutamate synthase: OM794_14830.
  N-Acetyl-L-glutamate <=> N-Acetyl-L-glutamate 5-phosphate. ATP + N-Acetyl-L-glutamate <=> ADP + N-Acetyl-L-glutamate 5-phosphate (R02649, EC 2.7.2.8). Catalysed by acetylglutamate kinase: argB (OM794_02580).
  L-Glutamate + L-Aspartate 4-semialdehyde <=> 2-Oxoglutarate + L-2,4-Diaminobutanoate (R06977, EC 2.6.1.76). Catalysed by diaminobutyrate-2-oxoglutarate transaminase: ectB (OM794_10935).
  Uroporphyrinogen I <=> Coproporphyrinogen I. Uroporphyrinogen I <=> Coproporphyrinogen I + 4 CO2 (R04972, EC 4.1.1.37). Catalysed by uroporphyrinogen decarboxylase: hemE.
  Protoporphyrin <=> Magnesium protoporphyrin. ATP + Protoporphyrin + Magnesium cation + H2O <=> ADP + Orthophosphate + Magnesium protoporphyrin + 2 H+ (R03877, EC 6.6.1.1). Catalysed by magnesium chelatase subunit D: OM794_12975.
  Heme <=> Heme O. Heme + H2O + trans,trans-Farnesyl diphosphate <=> Heme O + Diphosphate (R07411, EC 2.5.1.141). Catalysed by heme o synthase: cyoE (OM794_05255), cyoE (OM794_11690).
  3-Phospho-D-glycerate <=> 3-Phospho-D-glyceroyl phosphate. ATP + 3-Phospho-D-glycerate <=> ADP + 3-Phospho-D-glyceroyl phosphate (R01512, EC 2.7.2.3). Catalysed by phosphoglycerate kinase: OM794_02120.
  3-Phospho-D-glycerate <=> 3-Phosphonooxypyruvate. 3-Phospho-D-glycerate + NAD+ <=> 3-Phosphonooxypyruvate + NADH + H+ (R01513, EC 1.1.1.95). Catalysed by D-3-phosphoglycerate dehydrogenase / 2-oxoglutarate reductase: OM794_15245, serA (OM794_21430), OM794_22485.
  L-Serine <=> Pyruvate. L-Serine <=> Pyruvate + Ammonia (R00220, EC 4.3.1.17, 4.3.1.19). Catalysed by L-serine dehydratase: OM794_16075, OM794_20475; threonine dehydratase: ilvA (OM794_00110).
  L-Serine <=> O-Phospho-L-serine. O-Phospho-L-serine + H2O <=> L-Serine + Orthophosphate (R00582, EC 3.1.3.3). Catalysed by phosphoserine phosphatase: serB (OM794_07880).
  O-Phospho-L-serine <=> 3-Phosphonooxypyruvate. O-Phospho-L-serine + 2-Oxoglutarate <=> 3-Phosphonooxypyruvate + L-Glutamate (R04173, EC 2.6.1.52). Catalysed by phosphoserine aminotransferase: serC (OM794_09790).
  L-Cystathionine <=> L-Homocysteine. L-Cystathionine + H2O <=> L-Homocysteine + Ammonia + Pyruvate (R01286, EC 4.4.1.13). Catalysed by cysteine-S-conjugate beta-lyase: OM794_02315.
  L-Homocysteine <=> L-Methionine. 5-Methyltetrahydrofolate + L-Homocysteine <=> Tetrahydrofolate + L-Methionine (R00946, EC 2.1.1.13). Catalysed by 5-methyltetrahydrofolate--homocysteine methyltransferase: metH (OM794_11000).
  2-(2'-Methylthio)ethylmalic acid <=> 3-(2'-Methylthio)ethylmalic acid (R08620, EC 4.2.1.170). Catalysed by 3-isopropylmalate/(R)-2-methylmalate dehydratase large subunit: leuC.
  2-Oxo-5-methylthiopentanoic acid <=> Homomethionine. 2-Oxo-5-methylthiopentanoic acid + L-Amino acid <=> Homomethionine + 2-Oxo acid (R08622, EC 2.6.1.-). Catalysed by branched-chain amino acid aminotransferase: OM794_02915, OM794_03415.
  L-Homocysteine <=> L-Methionine. 5-Methyltetrahydropteroyltri-L-glutamate + L-Homocysteine <=> Tetrahydropteroyltri-L-glutamate + L-Methionine (R04405, EC 2.1.1.14). Catalysed by 5-methyltetrahydropteroyltriglutamate--homocysteine methyltransferase: metE (OM794_17455).
  L-Homocysteine <=> L-Methionine. S-Methyl-L-methionine + L-Homocysteine <=> 2 L-Methionine (R11063, EC 2.1.1.10). Catalysed by homocysteine S-methyltransferase: mmuM (OM794_14770).
  D-Glycerate <=> 2-Phospho-D-glycerate. D-Glycerate + ATP <=> 2-Phospho-D-glycerate + ADP (R08572, EC 2.7.1.165). Catalysed by glycerate 2-kinase: OM794_17630.
  2-Phospho-D-glycerate <=> Phosphoenolpyruvate. 2-Phospho-D-glycerate <=> Phosphoenolpyruvate + H2O (R00658, EC 4.2.1.11). Catalysed by enolase 1/2/3: eno (OM794_03700).
  2-Phospho-D-glycerate <=> 3-Phospho-D-glycerate (R01518, EC 5.4.2.11, 5.4.2.12). Catalysed by 2,3-bisphosphoglycerate-dependent phosphoglycerate mutase: OM794_07475; 2,3-bisphosphoglycerate-independent phosphoglycerate mutase: gpmI (OM794_00160).
  Ammonia <=> L-Glutamine. L-Glutamine + H2O <=> L-Glutamate + Ammonia (R00256, EC 3.5.1.2, 6.3.5.5). Catalysed by glutaminase: OM794_12715; carbamoyl-phosphate synthase large subunit: carB; carbamoyl-phosphate synthase small subunit: carA.
  L-Proline <=> (S)-1-Pyrroline-5-carboxylate. L-Proline + NAD+ <=> (S)-1-Pyrroline-5-carboxylate + NADH + H+ (R01248, EC 1.5.1.2). Catalysed by pyrroline-5-carboxylate reductase: proC (OM794_02045).
  L-Proline <=> (S)-1-Pyrroline-5-carboxylate. L-Proline + NADP+ <=> (S)-1-Pyrroline-5-carboxylate + NADPH + H+ (R01251, EC 1.5.1.2). Catalysed by pyrroline-5-carboxylate reductase: proC.
  L-Proline <=> (S)-1-Pyrroline-5-carboxylate. L-Proline + Quinone <=> (S)-1-Pyrroline-5-carboxylate + Hydroquinone (R01253, EC 1.5.5.2). Catalysed by RHH-type transcriptional regulator, proline utilization regulon repressor / proline dehydrogenase / delta 1-pyrroline-5-carboxylate dehydrogenase: putA (OM794_13385).
  ATP + Glycerol <=> ADP + sn-Glycerol 3-phosphate (R00847, EC 2.7.1.30). Catalysed by glycerol kinase: glpK (OM794_09325).
  Links D-Glyceraldehyde and D-Glycerate. D-Glyceraldehyde + NAD+ + H2O <=> D-Glycerate + NADH + H+ (R01752, EC 1.2.1.3). Catalysed by aldehyde dehydrogenase (NAD+): OM794_09650, OM794_19700, OM794_22740.
  CDP-diacylglycerol <=> Phosphatidylserine. CDP-diacylglycerol + L-Serine <=> CMP + Phosphatidylserine (R01800, EC 2.7.8.8). Catalysed by CDP-diacylglycerol---serine O-phosphatidyltransferase: pssA (OM794_17820).
  Phosphatidylserine <=> Phosphatidylethanolamine. Phosphatidylserine <=> Phosphatidylethanolamine + CO2 (R02055, EC 4.1.1.65). Catalysed by phosphatidylserine decarboxylase: asd (OM794_08025).
  Phosphatidate <=> CDP-diacylglycerol. CTP + Phosphatidate <=> Diphosphate + CDP-diacylglycerol (R01799, EC 2.7.7.41). Catalysed by phosphatidate cytidylyltransferase: OM794_02705.
  CDP-diacylglycerol <=> Phosphatidylcholine. CDP-diacylglycerol + Choline <=> CMP + Phosphatidylcholine (R05794, EC 2.7.8.24). Catalysed by phosphatidylcholine synthase: OM794_19090.
  Phosphatidate <=> 1-Acyl-sn-glycerol 3-phosphate. Phosphatidate + CoA <=> 1-Acyl-sn-glycerol 3-phosphate + Acyl-CoA (R02241, EC 2.3.1.51). Catalysed by 1-acyl-sn-glycerol-3-phosphate acyltransferase: OM794_00565.
